Galactose metabolism in Staphylococcus aureus subsp aureus M1015
Subsystem of AGORA2 Staphylococcus aureus subsp aureus M1015, a genome-scale metabolic model of Staphylococcus aureus subsp aureus M1015, version 2.01. It holds 9 reactions and 6 genes.

reaction | equation | compartment | EC | gene rule | PMID
6PGALSZ: 6-phospho-beta-galactosidase | H2O + Lactose 6-phosphate ⇌ 6-Phospho-D-galactose + D-glucose | cytosol | 3.2.1.85 | - | -
6PGALSZ2i: 6-phospho-beta-galactosidase | H2O + Lactose 6-phosphate ⇌ 6-Phospho-D-galactose + beta D-glucose | cytosol | 3.2.1.85 | SAVG_RS13940 | -
GAL6PI: galactose-6-phosphate isomerase | 6-Phospho-D-galactose ⇌ D-Tagatose 6-phosphate | cytosol | 5.3.1.26 | - | -
GLTPD: Galactitol-1-phosphate dehydrogenase | Galactitol 1-phosphate + NAD+ ⇌ H+ + NADH + D-Tagatose 6-phosphate | cytosol | 1.1.1.251 | SAVG_RS17385 | -
GALK: Galactokinase | ATP + D-Galactose → ADP + D-galactopyranose 1-phosphate + H+ | cytosol | 2.7.1.6 | - | -
UGLT: UDPglucose-Hexose-1-Phosphate Uridylyltransferase | D-galactopyranose 1-phosphate + UDPglucose ⇌ D-Glucose 1-phosphate + UDP-D-galactose(2-) | cytosol | 2.7.7.12 | - | -
GALU: UTP-Glucose-1-Phosphate Uridylyltransferase | D-Glucose 1-phosphate + H+ + UTP ⇌ Diphosphate + UDPglucose | cytosol | 2.7.7.9 | SAVG_RS15410 | -
UDPG4E: UDPglucose 4-Epimerase | UDPglucose ⇌ UDP-D-galactose(2-) | cytosol | 5.1.3.2 | SAVG_RS16830 or SAVG_RS17005 | -
TGBPA: Tagatose-bisphosphate aldolase | D-Tagatose 1,6-biphosphate ⇌ Dihydroxyacetone phosphate + Glyceraldehyde 3-phosphate | cytosol | 4.1.2.40 | SAVG_RS13955 | -